One subsystem of Skeletal Muscle ['T3(81416)'] (ACabbia/tissueModels-distance), a genome-scale metabolic model of an organism or community that the file does not name: 438 reactions and 64 genes (part 3 of 3).
The model file names no subsystems; reactions are grouped by the subsystem or pathway that their identifiers have in BiGG, VMH, KEGG or MetaCyc, so a group may be only a fragment of its pathway.

307. fatty acid beta oxidation(C12:2-->C10:1)x
   2,6-dodecadienoylcoa + coenzyme A(4-) + H2O + NAD(1-) => acetyl-CoA(4-) + cis-dec-4-enoyl-CoA + H+ + NADH(2-)  (peroxisome)
   Genes: HGNC:3247 and HGNC:5213 and HGNC:82

308. RE1519
   cis-dec-4-enoyl-CoA + FAD => (2-trans,4-cis)-deca-2,4-dienoyl-CoA + FADH2(2-)  (peroxisome)

309. RE1516
   FAD + linoleoyl-CoA <=> trans,cis,cis-2,9,12-octadecatrienoyl-CoA + FADH2(2-)  (peroxisome)

310. RE1523
   trans,cis,cis-2,9,12-octadecatrienoyl-CoA + H2O <=> (3S)-3-hydroxylinoleoyl-CoA  (peroxisome)
   Genes: HGNC:3247

311. fatty acid beta oxidation(C10:1-->C10:2)x
   cis-dec-4-enoyl-CoA + dioxygen => (2-trans,4-cis)-deca-2,4-dienoyl-CoA + hydrogen peroxide  (peroxisome)
   Genes: HGNC:119

312. fatty acid beta oxidation(C14:3-->C12:3)x
   5,8,11-tetradecatrienoylcoa + coenzyme A(4-) + H2O + NAD(1-) + dioxygen => 3,6,9-dodecatrienoylcoa + acetyl-CoA(4-) + hydrogen peroxide + H+ + NADH(2-)  (peroxisome)
   Genes: HGNC:119 and HGNC:3247 and HGNC:5213 and HGNC:82

313. isomerization(C12:3)x
   3,6,9-dodecatrienoylcoa => 2,6,9-dodecatrienoylcoa  (peroxisome)
   Genes: HGNC:14601 or HGNC:3247

314. fatty acid beta oxidation(C14DC-->C12DC)x
   tetradecanedioylcoa + coenzyme A(4-) + H2O + NAD(1-) + dioxygen => acetyl-CoA(4-) + dodecanedioylcoa + hydrogen peroxide + H+ + NADH(2-)  (peroxisome)
   Genes: HGNC:119 and HGNC:3247 and HGNC:5213 and HGNC:82

315. fatty acid beta xoidation(C16:1-->C14:1)x
   coenzyme A(4-) + H2O + 7-hexadecenoylcoa + NAD(1-) + dioxygen => acetyl-CoA(4-) + hydrogen peroxide + H+ + NADH(2-) + 5-tetradecenoylcoa  (peroxisome)
   Genes: HGNC:119 and HGNC:3247 and HGNC:5213 and HGNC:82

316. fatty acid beta oxidation(C16:3-->C14:2)x
   2,7,10-hexadecatrienoylcoa + coenzyme A(4-) + H2O + NAD(1-) => acetyl-CoA(4-) + H+ + NADH(2-) + (3E,5Z)-tetradecadienoyl-CoA(4-)  (peroxisome)
   Genes: HGNC:3247 and HGNC:5213 and HGNC:82

317. fatty acid beta oxidation(C16:4-->C14:3)x
   2,7,10,13-hexadecatetraenoylcoa + coenzyme A(4-) + H2O + NAD(1-) => 5,8,11-tetradecatrienoylcoa + acetyl-CoA(4-) + H+ + NADH(2-)  (peroxisome)
   Genes: HGNC:3247 and HGNC:5213 and HGNC:82

318. fatty acid beta oxidation(C16DC-->C14DC)x
   coenzyme A(4-) + H2O + hexadecanedioylcoa + NAD(1-) + dioxygen => acetyl-CoA(4-) + tetradecanedioylcoa + hydrogen peroxide + H+ + NADH(2-)  (peroxisome)
   Genes: HGNC:119 and HGNC:3247 and HGNC:5213 and HGNC:82

319. fatty acid beta xoidation(C18:1-->C16:1)x
   coenzyme A(4-) + H2O + NAD(1-) + dioxygen + oleoyl-CoA(4-) => acetyl-CoA(4-) + hydrogen peroxide + H+ + 7-hexadecenoylcoa + NADH(2-)  (peroxisome)
   Genes: HGNC:119 and HGNC:3247 and HGNC:5213 and HGNC:82

320. fatty acid beta oxidation(C18:4-->C16:3)x
   2,6,9,12-octadecatetraenoylcoa + coenzyme A(4-) + H2O + NAD(1-) => 4,7,10-hexadecatrienoylcoa + acetyl-CoA(4-) + H+ + NADH(2-)  (peroxisome)
   Genes: HGNC:3247 and HGNC:5213 and HGNC:82

321. fatty acid beta oxidation(C16:3-->C16:4)x
   4,7,10-hexadecatrienoylcoa + dioxygen => hydrogen peroxide + 2,4,7,10-hexadecatetraenoylcoa  (peroxisome)
   Genes: HGNC:119

322. fatty acid beta oxidation(C16:4-->C16:3)x
   H+ + 2,4,7,10-hexadecatetraenoylcoa + NADPH(4-) => 3,7,10-hexadecatrienoylcoa + NADP(3-)  (peroxisome)
   Genes: HGNC:2754

323. isomerization(C16:3)x
   3,7,10-hexadecatrienoylcoa => 2,7,10-hexadecatrienoylcoa  (peroxisome)
   Genes: HGNC:14601 or HGNC:3247

324. fatty acid beta oxidation(C18:4-->C16:4)x
   coenzyme A(4-) + H2O + NAD(1-) + dioxygen + (6Z,9Z,12Z,15Z)-octadecatetraenoyl-CoA(4-) => 4,7,10,13-hexadecatetraenoylcoa + acetyl-CoA(4-) + hydrogen peroxide + H+ + NADH(2-)  (peroxisome)
   Genes: HGNC:119 and HGNC:3247 and HGNC:5213 and HGNC:82

325. fatty acid beta oxidation(C16:4-->C16:5)x
   4,7,10,13-hexadecatetraenoylcoa + dioxygen => hydrogen peroxide + 2,4,7,10,13-hexadecapentaenoylcoa  (peroxisome)
   Genes: HGNC:119

326. fatty acid beta oxidation(C16:5-->C16:4)x
   H+ + 2,4,7,10,13-hexadecapentaenoylcoa + NADPH(4-) => 3,7,10,13-hexadecatetraenoylcoa + NADP(3-)  (peroxisome)
   Genes: HGNC:2754

327. isomerization(C16:4)x
   3,7,10,13-hexadecatetraenoylcoa => 2,7,10,13-hexadecatetraenoylcoa  (peroxisome)
   Genes: HGNC:14601 or HGNC:3247

328. fatty acid beta xoidation(C20:1-->C18:1)x
   coenzyme A(4-) + 11-eicosenoylcoa + H2O + NAD(1-) + dioxygen => acetyl-CoA(4-) + hydrogen peroxide + H+ + NADH(2-) + oleoyl-CoA(4-)  (peroxisome)
   Genes: HGNC:119 and HGNC:3247 and HGNC:5213 and HGNC:82

329. fatty acid beta oxidation(C20:5-->C18:4)x
   coenzyme A(4-) + 2,5,8,11,14-eicosapentaenoylcoa + H2O + NAD(1-) => 3,6,9,12-octadecatetraenoylcoa + acetyl-CoA(4-) + H+ + NADH(2-)  (peroxisome)
   Genes: HGNC:3247 and HGNC:5213 and HGNC:82

330. isomerization(C18:4)x
   3,6,9,12-octadecatetraenoylcoa => 2,6,9,12-octadecatetraenoylcoa  (peroxisome)
   Genes: HGNC:14601 or HGNC:3247

331. fatty acid beta oxidation(C22:1-->C20:1)x
   coenzyme A(4-) + 13-docosenoylcoa + H2O + NAD(1-) + dioxygen => acetyl-CoA(4-) + 11-eicosenoylcoa + hydrogen peroxide + H+ + NADH(2-)  (peroxisome)
   Genes: HGNC:119 and HGNC:3247 and HGNC:5213 and HGNC:82

332. fatty acid beta oxidation(C22:5-->C20:4)x
   2,7,10,13,16-docosapentenoylcoa + coenzyme A(4-) + H2O + NAD(1-) => acetyl-CoA(4-) + 5,8,11,14-eicosatetraenoylcoa + H+ + NADH(2-)  (peroxisome)
   Genes: HGNC:3247 and HGNC:5213 and HGNC:82

333. fatty acid beta oxidation(C20:4-->C20:5)x
   5,8,11,14-eicosatetraenoylcoa + dioxygen => 2,5,8,11,14-eicosapentaenoylcoa + hydrogen peroxide  (peroxisome)
   Genes: HGNC:119

334. fatty acid beta oxidation(C24:1-->C22:1)x
   coenzyme A(4-) + H2O + NAD(1-) + (15Z)-tetracosenoyl-CoA(4-) + dioxygen => acetyl-CoA(4-) + 13-docosenoylcoa + hydrogen peroxide + H+ + NADH(2-)  (peroxisome)
   Genes: (HGNC:10606 and HGNC:119 and HGNC:5213) or (HGNC:119 and HGNC:5213 and HGNC:82)

335. Fatty acid beta oxidation(C24-->C22)x
   coenzyme A(4-) + H2O + NAD(1-) + dioxygen + tetracosanoyl-CoA(4-) => acetyl-CoA(4-) + behenoyl-CoA(4-) + hydrogen peroxide + H+ + NADH(2-)  (peroxisome)
   Genes: HGNC:119 and HGNC:3247 and HGNC:5213 and HGNC:82

336. Beta oxidation of long chain fatty acid
   coenzyme A(4-) + behenoyl-CoA(4-) + H2O + NAD(1-) + dioxygen => acetyl-CoA(4-) + icosanoyl-CoA + hydrogen peroxide + H+ + NADH(2-)  (peroxisome)
   Genes: (HGNC:10606 and HGNC:119 and (HGNC:3247 or HGNC:5213)) or (HGNC:119 and (HGNC:3247 or HGNC:5213) and HGNC:82)

337. production of suberyl carnitine
   (R)-carnitine + suberylcoa <=> suberyl carnitine + coenzyme A(4-)  (peroxisome)
   Genes: HGNC:2366

338. Beta oxidation of long chain fatty acid
   cis-dec-4-enoyl-CoA + coenzyme A(4-) + H2O + NAD(1-) + NADPH(4-) + dioxygen => acetyl-CoA(4-) + hydrogen peroxide + NADH(2-) + NADP(3-) + octanoyl-CoA(4-)  (peroxisome)
   Genes: (HGNC:10606 and HGNC:119 and HGNC:2754 and (HGNC:3247 or HGNC:5213)) or (HGNC:119 and HGNC:2754 and (HGNC:3247 or HGNC:5213) and HGNC:82)

339. Beta oxidation of long chain fatty acid
   coenzyme A(4-) + lauroyl-CoA(4-) + H2O + NAD(1-) + dioxygen => acetyl-CoA(4-) + decanoyl-CoA(4-) + hydrogen peroxide + H+ + NADH(2-)  (peroxisome)
   Genes: (HGNC:10606 and HGNC:119 and (HGNC:3247 or HGNC:5213)) or (HGNC:119 and (HGNC:3247 or HGNC:5213) and HGNC:82)

340. Beta oxidation of long chain fatty acid
   C12:2 fatty acyl-coa, derived from C18:3 + coenzyme A(4-) + H2O + NAD(1-) => acetyl-CoA(4-) + cis-dec-4-enoyl-CoA + H+ + NADH(2-)  (peroxisome)
   Genes: (HGNC:10606 and (HGNC:3247 or HGNC:5213)) or ((HGNC:3247 or HGNC:5213) and HGNC:82)

341. Beta oxidation of long chain fatty acid
   coenzyme A(4-) + H2O + NAD(1-) + dioxygen + myristoyl-CoA(4-) => acetyl-CoA(4-) + lauroyl-CoA(4-) + hydrogen peroxide + H+ + NADH(2-)  (peroxisome)
   Genes: (HGNC:10606 and HGNC:119 and (HGNC:3247 or HGNC:5213)) or (HGNC:119 and (HGNC:3247 or HGNC:5213) and HGNC:82)

342. Beta oxidation of long chain fatty acid
   C14:2 fatty acyl-coa, derived from C18:3 + coenzyme A(4-) + H2O + NAD(1-) + dioxygen => acetyl-CoA(4-) + C12:2 fatty acyl-coa, derived from C18:3 + hydrogen peroxide + H+ + NADH(2-)  (peroxisome)
   Genes: (HGNC:10606 and HGNC:119 and (HGNC:3247 or HGNC:5213)) or (HGNC:119 and (HGNC:3247 or HGNC:5213) and HGNC:82)

343. Beta oxidation of long chain fatty acid
   coenzyme A(4-) + H2O + NAD(1-) + dioxygen + palmitoyl-CoA(4-) => acetyl-CoA(4-) + hydrogen peroxide + H+ + NADH(2-) + myristoyl-CoA(4-)  (peroxisome)
   Genes: (HGNC:10606 and HGNC:119 and (HGNC:3247 or HGNC:5213)) or (HGNC:119 and (HGNC:3247 or HGNC:5213) and HGNC:82)

344. EC:1.3.3.6
   dioxygen + myristoyl-CoA(4-) => hydrogen peroxide + trans-tetradec-2-enoyl-CoA(4-)  (peroxisome)
   Genes: HGNC:119 or HGNC:121

345. (S)-3-Hydroxytetradecanoyl-CoA hydro-lyase Fatty acid elongation in mitochondria / Fatty acid metabolism EC:4.2.1.17
   H2O + trans-tetradec-2-enoyl-CoA(4-) => (S)-3-hydroxytetradecanoyl-CoA(4-)  (peroxisome)
   Genes: HGNC:3151 and HGNC:3247 and HGNC:4801

346. Beta oxidation of long chain fatty acid
   C16:3 fatty acyl-coa, derived from C18:3 + coenzyme A(4-) + H2O + NAD(1-) + NADPH(4-) + dioxygen => acetyl-CoA(4-) + C14:2 fatty acyl-coa, derived from C18:3 + hydrogen peroxide + NADH(2-) + NADP(3-)  (peroxisome)
   Genes: (HGNC:10606 and HGNC:119 and HGNC:2754 and (HGNC:3247 or HGNC:5213)) or (HGNC:119 and HGNC:2754 and (HGNC:3247 or HGNC:5213) and HGNC:82)

347. Beta oxidation of long chain fatty acid
   coenzyme A(4-) + H2O + gamma-linolenoyl-CoA(4-) + NAD(1-) + dioxygen => acetyl-CoA(4-) + C16:3 fatty acyl-coa, derived from C18:3 + hydrogen peroxide + H+ + NADH(2-)  (peroxisome)
   Genes: (HGNC:10606 and HGNC:119 and (HGNC:3247 or HGNC:5213)) or (HGNC:119 and (HGNC:3247 or HGNC:5213) and HGNC:82)

348. Beta oxidation of long chain fatty acid
   C18:4 fatty acyl-coa + coenzyme A(4-) + H2O + NAD(1-) => acetyl-CoA(4-) + C16:3 fatty acyl-coa, derived from C18:3 + H+ + NADH(2-)  (peroxisome)
   Genes: (HGNC:10606 and (HGNC:3247 or HGNC:5213)) or ((HGNC:3247 or HGNC:5213) and HGNC:82)

349. Beta oxidation of fatty acid
   coenzyme A(4-) + H2O + NAD(1-) + dioxygen + (6Z,9Z,12Z,15Z)-octadecatetraenoyl-CoA(4-) => acetyl-CoA(4-) + C16:4 fatty acyl-coa, derived from C18:4 + hydrogen peroxide + H+ + NADH(2-)  (peroxisome)
   Genes: (HGNC:10606 and HGNC:119 and (HGNC:3247 or HGNC:5213)) or (HGNC:119 and (HGNC:3247 or HGNC:5213) and HGNC:82)

350. Beta oxidation of fatty acid
   C18:5 fatty acyl-coa, derived from C20:5 + coenzyme A(4-) + H2O + NAD(1-) => acetyl-CoA(4-) + C16:4 fatty acyl-coa, derived from C18:4 + H+ + NADH(2-)  (peroxisome)
   Genes: (HGNC:10606 and (HGNC:3247 or HGNC:5213)) or ((HGNC:3247 or HGNC:5213) and HGNC:82)

351. Beta oxidation of long chain fatty acid
   (11Z)-eicosenoyl-CoA(4-) + coenzyme A(4-) + H2O + NAD(1-) + dioxygen => acetyl-CoA(4-) + hydrogen peroxide + H+ + NADH(2-) + oleoyl-CoA(4-)  (peroxisome)
   Genes: (HGNC:10606 and HGNC:119 and (HGNC:3247 or HGNC:5213)) or (HGNC:119 and (HGNC:3247 or HGNC:5213) and HGNC:82)

352. Beta oxidation of long chain fatty acid
   arachidonoyl-CoA(4-) + coenzyme A(4-) + H2O + NAD(1-) + dioxygen => acetyl-CoA(4-) + C18:4 fatty acyl-coa + hydrogen peroxide + H+ + NADH(2-)  (peroxisome)
   Genes: (HGNC:10606 and HGNC:119 and (HGNC:3247 or HGNC:5213)) or (HGNC:119 and (HGNC:3247 or HGNC:5213) and HGNC:82)

353. Beta oxidation of long chain fatty acid
   erucoyl-CoA(4-) + coenzyme A(4-) + H2O + NAD(1-) + dioxygen => acetyl-CoA(4-) + (11Z)-eicosenoyl-CoA(4-) + hydrogen peroxide + H+ + NADH(2-)  (peroxisome)
   Genes: (HGNC:10606 and HGNC:119 and (HGNC:3247 or HGNC:5213)) or (HGNC:119 and (HGNC:3247 or HGNC:5213) and HGNC:82)

354. Beta oxidation of long chain fatty acid
   coenzyme A(4-) + docosa-4,7,10,13,16-pentaenoyl coenzyme A + H2O + NAD(1-) + NADPH(4-) + dioxygen => acetyl-CoA(4-) + arachidonoyl-CoA(4-) + hydrogen peroxide + NADH(2-) + NADP(3-)  (peroxisome)
   Genes: (HGNC:10606 and HGNC:119 and HGNC:2754 and (HGNC:3247 or HGNC:5213)) or (HGNC:119 and HGNC:2754 and (HGNC:3247 or HGNC:5213) and HGNC:82)

355. RE2985
   arachidonoyl-CoA(4-) + dioxygen => 2-trans-cis,cis,cis,cis-4,8,11,14-eicosapentaenoyl-CoA + hydrogen peroxide  (peroxisome)
   Genes: HGNC:119 or HGNC:120 or HGNC:121

356. Beta oxidation of long chain fatty acid
   coenzyme A(4-) + H2O + NAD(1-) + (15Z)-tetracosenoyl-CoA(4-) + dioxygen => acetyl-CoA(4-) + erucoyl-CoA(4-) + hydrogen peroxide + H+ + NADH(2-)  (peroxisome)
   Genes: (HGNC:10606 and HGNC:119 and (HGNC:3247 or HGNC:5213)) or (HGNC:119 and (HGNC:3247 or HGNC:5213) and HGNC:82)

357. thioesterification of succinyl coa for release into cytosol, EC 3.1.2.3
   H2O + succinyl-CoA(5-) => coenzyme A(4-) + H+ + succinate(2-)  (peroxisome)
   Genes: HGNC:15919 or HGNC:19748

358. fatty acid beta oxidation(C22:6-->C22:5)x
   2,4,7,10,13,16-docosahexenoylcoa + H+ + NADPH(4-) => 3,7,10,13,16-docosapentenoylcoa + NADP(3-)  (peroxisome)
   Genes: HGNC:2754

359. isomerization(C22:5)x
   3,7,10,13,16-docosapentenoylcoa => 2,7,10,13,16-docosapentenoylcoa  (peroxisome)
   Genes: HGNC:14601 or HGNC:3247

360. RE2997
   gamma-linolenoyl-CoA(4-) + dioxygen => 2E,6Z,9Z,12Z-octadecatetraenoyl-CoA + hydrogen peroxide  (peroxisome)
   Genes: HGNC:119 or HGNC:120 or HGNC:121

361. RE2990
   2E,6Z,9Z,12Z-octadecatetraenoyl-CoA + H2O <=> 3(S)-hydroxy-6Z,9Z,12Z-octadecatrienoyl-CoA  (peroxisome)
   Genes: HGNC:3247

362. RE2624
   3alpha,7alpha,12alpha-trihydroxy-5beta-cholestan-26-oyl-CoA <=> (25R)-3alpha,7alpha,12alpha-trihydroxy-5beta-cholestan-26-oyl-CoA(4-) + 4 H+  (peroxisome)
   Genes: HGNC:451

363. RE2986
   trans-2-cis,cis,cis-8,11,14-eicosatetraenoyl-CoA + H2O <=> 3(S)-hydroxy-dihomo-gama-linolenoyl-CoA  (peroxisome)
   Genes: HGNC:3247

364. RE3004
   trans-2-cis-8-tetradecadienoyl-CoA + H2O <=> (3S)-3-hydroxy-cis-8-tetradecenoyl-CoA  (mitochondrion)
   Genes: HGNC:3151 or HGNC:3247 or HGNC:4801 or HGNC:4803

365. RE3192
   4(R),8-dimethyl-trans-2-nonenoyl-CoA + H2O <=> 3(S)-hydroxy-4(R),8-dimethyl-nonanoyl-CoA  (mitochondrion)
   Genes: HGNC:3151 or HGNC:3247 or HGNC:4801 or HGNC:4803

366. RE3247
   3alpha,7alpha,12alpha-trihydroxy-5beta-cholestan-26-oyl-CoA + dioxygen => 3alpha,7alpha,12alpha-trihydroxy-5beta-cholest-24-en-26-oyl-CoA + hydrogen peroxide + 4 H+  (peroxisome)
   Genes: HGNC:119 or HGNC:120 or HGNC:121

367. production of propionylcarnitine
   (R)-carnitine + propionyl-CoA(4-) => coenzyme A(4-) + O-propanoylcarnitine  (cytoplasm)
   Genes: HGNC:18540 or HGNC:2328 or HGNC:2329

368. fatty acid alpha oxidation(2-Hydroxyphytanoyl-CoA)(nad)x
   H2O + NAD(1-) + 2-hydroxyphytanoyl-CoA(4-) => formyl-CoA(4-) + 2 H+ + NADH(2-) + pristanic acid  (peroxisome)
   Genes: HGNC:17856 and HGNC:403

369. fatty acid beta oxidation(C18:2-->C18:2OH)m
   FAD + H2O + linoleoyl-CoA => 3-hydroxyoctadecadienoylcoa + FADH2(2-)  (mitochondrion)
   Genes: HGNC:4801 and HGNC:92

370. transport of 3-hydroxyoctadecadienoyl coa from mitochondria into cytosol
   3-hydroxyoctadecadienoylcoa [mitochondrion] <=> 3-hydroxyoctadecadienoylcoa [cytoplasm]
   Genes: HGNC:2690

371. fatty acid beta oxidation(C22:5-->C22:6)m
   docosa-4,7,10,13,16-pentaenoyl coenzyme A + FAD => 2,4,7,10,13,16-docosahexenoylcoa + FADH2(2-)  (mitochondrion)
   Genes: HGNC:92

372. fatty acid beta oxidation(C22:6-->C22:5)m
   2,4,7,10,13,16-docosahexenoylcoa + H+ + NADPH(4-) => 3,7,10,13,16-docosapentenoylcoa + NADP(3-)  (mitochondrion)
   Genes: HGNC:2753

373. isomerization(C22:5)m
   3,7,10,13,16-docosapentenoylcoa => 2,7,10,13,16-docosapentenoylcoa  (mitochondrion)
   Genes: HGNC:2703

374. fatty acid beta oxidation(C22:5-->C22:6)x
   docosa-4,7,10,13,16-pentaenoyl coenzyme A + dioxygen => 2,4,7,10,13,16-docosahexenoylcoa + hydrogen peroxide  (peroxisome)
   Genes: HGNC:119

375. fatty acid beta oxidation(C22:6-->C22:7)m
   docosahexaenoyl-CoA(4-) + FAD => 2,4,7,10,13,16,19-docosaheptenoylcoa + FADH2(2-)  (mitochondrion)
   Genes: HGNC:92

376. fatty acid beta oxidation(C22:7-->C22:6)m
   2,4,7,10,13,16,19-docosaheptenoylcoa + H+ + NADPH(4-) => 3,7,10,13,16,19-docosahexenoylcoa + NADP(3-)  (mitochondrion)
   Genes: HGNC:2753

377. isomerization(C22:6)m
   3,7,10,13,16,19-docosahexenoylcoa => 2,7,10,13,16,19-docosahexenoylcoa  (mitochondrion)
   Genes: HGNC:2703

378. fatty acid beta oxidation(C22:6-->C20:5)m
   2,7,10,13,16,19-docosahexenoylcoa + coenzyme A(4-) + H2O + NAD(1-) => acetyl-CoA(4-) + H+ + NADH(2-) + (5Z,8Z,11Z,14Z,17Z)-icosapentaenoyl-CoA(4-)  (mitochondrion)
   Genes: HGNC:4801 and HGNC:4803 and HGNC:92

379. fatty acid beta oxidation(C5-->C5OH)m
   3-methylbut-2-enoyl-CoA(4-) + H2O + 4 H+ => 3-hydroxyisovaleryl-CoA  (mitochondrion)

380. transport of 3-hydroxyisovalerylcoa from mitochondria into the cytosol
   3-hydroxyisovaleryl-CoA [mitochondrion] <=> 3-hydroxyisovaleryl-CoA [cytoplasm]
   Genes: HGNC:2690

381. fatty acid omega oxidation(w-OHC16-->C16DC)c
   H2O + 2 NAD(1-) + 16-hydroxypalmitate => H+ + hexadecanedioic acid + 2 NADH(2-)  (cytoplasm)
   Genes: HGNC:253 and HGNC:403

382. transport of 2-methylcrotonoyl-CoA into cytosol
   2-methylcrotonoyl-CoA(4-) [mitochondrion] <=> 2-methylcrotonoyl-CoA(4-) [cytoplasm]
   Genes: HGNC:2690

383. transport of (R)-3-hydroxybutanoyl-CoA into cytosol
   (R)-3-hydroxybutanoyl-CoA(4-) [mitochondrion] <=> (R)-3-hydroxybutanoyl-CoA(4-) [cytoplasm]
   Genes: HGNC:2690

384. transport of Decanoate (n-C10:0) into the cell by diffusion
   decanoate [extracellular space] <=> decanoate [cytoplasm]
   Genes: HGNC:10996

385. transport of Decanoate (n-C10:0) into the E.R. by diffusion
   decanoate [cytoplasm] <=> decanoate [endoplasmic reticulum]

386. fatty acid omega oxidation(MC10-->w-OHMC10)er
   decanoate + H+ + NADPH(4-) + dioxygen => H2O + NADP(3-) + w-hydroxydecanoicacid  (endoplasmic reticulum)
   Genes: HGNC:2645 and HGNC:2646

387. transport of w-hydroxydecanoic acid by diffusion
   w-hydroxydecanoicacid [endoplasmic reticulum] <=> w-hydroxydecanoicacid [cytoplasm]

388. fatty acid omega oxidation(w-OHMC10-->DC10)c
   H2O + 2 NAD(1-) + w-hydroxydecanoicacid => 3 H+ + 2 NADH(2-) + sebacic acid  (cytoplasm)
   Genes: HGNC:253 and HGNC:403

389. uptake of docosanoic acid by cells by diffusion
   behenate [extracellular space] <=> behenate [cytoplasm]

390. transport of glutaryl-CoA(5-) from mitochondria into cytosol
   glutaryl-CoA(5-) [mitochondrion] <=> glutaryl-CoA(5-) [cytoplasm]
   Genes: HGNC:2690

391. transport of (S)-3-Hydroxydecanoyl-CoA from mitochondria into the cytosol
   (S)-3-hydroxydecanoyl-CoA(4-) [mitochondrion] <=> (S)-3-hydroxydecanoyl-CoA(4-) [cytoplasm]
   Genes: HGNC:2690

392. transport of Isovaleryl-CoA from mitochondria into cytosol
   isovaleryl-CoA(4-) [mitochondrion] => isovaleryl-CoA(4-) [cytoplasm]
   Genes: HGNC:2690

393. transport of myristoyl carnitine into extra cellular space
   O-tetradecanoyl-L-carnitine [cytoplasm] => O-tetradecanoyl-L-carnitine [extracellular space]

394. Palmitate:CoA ligase (AMP-forming) Fatty acid metabolism EC:6.2.1.3
   ATP(4-) + coenzyme A(4-) + palmitate => AMP(2-) + palmitoyl-CoA(4-) + diphosphate(3-)  (endoplasmic reticulum)
   Genes: HGNC:10996 or HGNC:16496 or HGNC:16526 or HGNC:24174 or HGNC:3569 or HGNC:3570 or HGNC:3571

395. EC:6.2.1.3
   ATP(4-) + coenzyme A(4-) + palmitoleate <=> palmitoleoyl-CoA(4-) + AMP(2-) + diphosphate(3-)  (endoplasmic reticulum)
   Genes: HGNC:10996 or HGNC:16496 or HGNC:16526 or HGNC:24174 or HGNC:3569 or HGNC:3570 or HGNC:3571

396. Palmitoyl-CoA:L-carnitine O-palmitoyltransferase Fatty acid metabolism EC:2.3.1.21
   palmitoleoyl-CoA(4-) + (R)-carnitine <=> coenzyme A(4-) + O-palmitoleoylcarnitine  (endoplasmic reticulum)

397. Palmitoyl-CoA:L-carnitine O-palmitoyltransferase Fatty acid metabolism EC:2.3.1.21
   coenzyme A(4-) + O-palmitoyl-L-carnitine => (R)-carnitine + palmitoyl-CoA(4-)  (endoplasmic reticulum)

398. Palmitoyl-CoA:L-carnitine O-palmitoyltransferase Fatty acid metabolism EC:2.3.1.21
   (R)-carnitine + linoleoyl-CoA <=> coenzyme A(4-) + O-linoelaidylcarnitine  (endoplasmic reticulum)

399. Palmitoyl-CoA:L-carnitine O-palmitoyltransferase Fatty acid metabolism EC:2.3.1.21
   arachidonoyl-CoA(4-) + (R)-carnitine <=> C20:4 carnitine + coenzyme A(4-)  (endoplasmic reticulum)

400. EC:6.2.1.3
   ATP(4-) + coenzyme A(4-) + palmitoleate => AMP(2-) + (E)-hexadec-2-enoyl-CoA(4-) + diphosphate(3-)  (endoplasmic reticulum)
   Genes: HGNC:10996 or HGNC:16496 or HGNC:16526 or HGNC:24174 or HGNC:3569 or HGNC:3570 or HGNC:3571

401. RE3114
   ATP(4-) + coenzyme A(4-) + alpha-linolenate <=> AMP(2-) + alpha-linolenoyl-CoA + diphosphate(3-)  (endoplasmic reticulum)
   Genes: HGNC:10996 or HGNC:16496 or HGNC:16526 or HGNC:3569 or HGNC:3570 or HGNC:3571

402. RE3132
   ATP(4-) + coenzyme A(4-) + all-cis-5,8,11,14,17-icosapentaenoate <=> AMP(2-) + diphosphate(3-) + (5Z,8Z,11Z,14Z,17Z)-icosapentaenoyl-CoA(4-)  (endoplasmic reticulum)
   Genes: HGNC:10996 or HGNC:16496 or HGNC:16526 or HGNC:3569 or HGNC:3570 or HGNC:3571

403. RE3146
   ATP(4-) + coenzyme A(4-) + (6Z,9Z,12Z,15Z,18Z,21Z)-tetracosahexaenoate <=> AMP(2-) + diphosphate(3-) + (6Z,9Z,12Z,15Z,18Z,21Z)-tetracosahexaenoyl-CoA(4-)  (endoplasmic reticulum)
   Genes: HGNC:10996 or HGNC:16496 or HGNC:16526 or HGNC:3569 or HGNC:3570 or HGNC:3571

404. RE3160
   ATP(4-) + coenzyme A(4-) + (6Z,9Z,12Z,15Z,18Z)-tetracosapentaenoate <=> AMP(2-) + diphosphate(3-) + (6Z,9Z,12Z,15Z,18Z)-tetracosapentaenoyl-CoA(4-)  (endoplasmic reticulum)
   Genes: HGNC:10996 or HGNC:16496 or HGNC:16526 or HGNC:3569 or HGNC:3570 or HGNC:3571

405. EC:6.2.1.3
   ATP(4-) + coenzyme A(4-) + stearate => AMP(2-) + diphosphate(3-) + stearoyl-CoA(4-)  (endoplasmic reticulum)
   Genes: HGNC:10996 or HGNC:16496 or HGNC:16526 or HGNC:24174 or HGNC:3569 or HGNC:3570 or HGNC:3571

406. EC:6.2.1.3
   ATP(4-) + coenzyme A(4-) + oleate => AMP(2-) + oleoyl-CoA(4-) + diphosphate(3-)  (endoplasmic reticulum)
   Genes: HGNC:10996 or HGNC:16496 or HGNC:16526 or HGNC:24174 or HGNC:3569 or HGNC:3570 or HGNC:3571

407. EC:6.2.1.3
   ATP(4-) + coenzyme A(4-) + linoleate => AMP(2-) + linoleoyl-CoA + diphosphate(3-)  (endoplasmic reticulum)
   Genes: HGNC:10996 or HGNC:16496 or HGNC:16526 or HGNC:24174 or HGNC:3569 or HGNC:3570 or HGNC:3571

408. EC:6.2.1.3
   ATP(4-) + coenzyme A(4-) + alpha-linolenate => AMP(2-) + gamma-linolenoyl-CoA(4-) + diphosphate(3-)  (endoplasmic reticulum)
   Genes: HGNC:10996 or HGNC:16496 or HGNC:16526 or HGNC:24174 or HGNC:3569 or HGNC:3570 or HGNC:3571

409. EC:6.2.1.3
   ATP(4-) + coenzyme A(4-) + gamma-linolenate => AMP(2-) + gamma-linolenoyl-CoA(4-) + diphosphate(3-)  (endoplasmic reticulum)
   Genes: HGNC:10996 or HGNC:16496 or HGNC:16526 or HGNC:24174 or HGNC:3569 or HGNC:3570 or HGNC:3571

410. EC:6.2.1.3, EC 6.2.1.15
   arachidonate + ATP(4-) + coenzyme A(4-) => AMP(2-) + arachidonoyl-CoA(4-) + diphosphate(3-)  (endoplasmic reticulum)
   Genes: HGNC:10996 or HGNC:16496 or HGNC:16526 or HGNC:24174 or HGNC:3569 or HGNC:3570 or HGNC:3571

411. fatty acid activation(C16DC)er
   ATP(4-) + coenzyme A(4-) + hexadecanedioic acid => AMP(2-) + 2 H+ + hexadecanedioylcoa + diphosphate(3-)  (endoplasmic reticulum)
   Genes: HGNC:16526

412. transport of hexadecanedioyl coa
   hexadecanedioylcoa [endoplasmic reticulum] <=> hexadecanedioylcoa [cytoplasm]
   Genes: HGNC:2690

413. transport of hexadecanedioyl coa
   hexadecanedioylcoa [endoplasmic reticulum] => hexadecanedioylcoa [peroxisome]
   Genes: HGNC:2690

414. fatty acid beta oxidation(C16:2-->C16:2OH)m
   FAD + H2O + trans7,10-hexadecadienoylcoa => 3-hydroxy trans7,10-hexadecadienoylcoa + FADH2(2-)  (mitochondrion)
   Genes: HGNC:4801 and HGNC:92

415. transport of 3-hydroxy trans7,10-hexadecadienoylcoa from mitochondria into cytosol
   3-hydroxy trans7,10-hexadecadienoylcoa [mitochondrion] <=> 3-hydroxy trans7,10-hexadecadienoylcoa [cytoplasm]
   Genes: HGNC:2690

416. fatty acid beta oxidation trans(C16:2-->C14:2)m
   coenzyme A(4-) + FAD + H2O + NAD(1-) + trans7,10-hexadecadienoylcoa => acetyl-CoA(4-) + FADH2(2-) + H+ + NADH(2-) + (3E,5Z)-tetradecadienoyl-CoA(4-)  (mitochondrion)
   Genes: HGNC:4801 and HGNC:4803 and HGNC:92

417. fatty acid beta oxidation trans(C18:2-->C16:2)m
   coenzyme A(4-) + FAD + H2O + linoelaidyl coenzyme A + NAD(1-) => acetyl-CoA(4-) + FADH2(2-) + H+ + NADH(2-) + trans7,10-hexadecadienoylcoa  (mitochondrion)
   Genes: HGNC:4801 and HGNC:4803 and HGNC:92

418. Beta oxidation of fatty acid
   C10:1 fatty acyl-coa, derived from C18:2 + coenzyme A(4-) + FAD + H2O + NAD(1-) + NADPH(4-) => acetyl-CoA(4-) + FADH2(2-) + NADH(2-) + NADP(3-) + octanoyl-CoA(4-)  (mitochondrion)
   Genes: (HGNC:14601 and HGNC:2753 and HGNC:4801 and HGNC:4803 and HGNC:88) or (HGNC:14601 and HGNC:2753 and HGNC:4801 and HGNC:4803 and HGNC:89) or (HGNC:14601 and HGNC:2753 and HGNC:4801 and HGNC:4803 and HGNC:92) or (HGNC:2703 and HGNC:2753 and HGNC:4801 and HGNC:4803 and HGNC:88) or (HGNC:2703 and HGNC:2753 and HGNC:4801 and HGNC:4803 and HGNC:89) or (HGNC:2703 and HGNC:2753 and HGNC:4801 and HGNC:4803 and HGNC:92)

419. Beta oxidation of long chain fatty acid (odd chain)
   undecanoyl-CoA(4-) + coenzyme A(4-) + FAD + H2O + NAD(1-) => acetyl-CoA(4-) + nonanoyl-CoA(4-) + FADH2(2-) + H+ + NADH(2-)  (mitochondrion)
   Genes: (HGNC:4801 and HGNC:4803 and HGNC:88) or (HGNC:4801 and HGNC:4803 and HGNC:89) or (HGNC:4801 and HGNC:4803 and HGNC:92)

420. Beta oxidation of long chain fatty acid (odd chain)
   nonanoyl-CoA(4-) + coenzyme A(4-) + FAD + H2O + NAD(1-) => acetyl-CoA(4-) + heptanoyl-CoA(4-) + FADH2(2-) + H+ + NADH(2-)  (mitochondrion)
   Genes: (HGNC:4801 and HGNC:4803 and HGNC:88) or (HGNC:4801 and HGNC:4803 and HGNC:89) or (HGNC:4801 and HGNC:4803 and HGNC:92)

421. Beta oxidation of long chain fatty acid (odd chain)
   heptanoyl-CoA(4-) + coenzyme A(4-) + FAD + H2O + NAD(1-) => acetyl-CoA(4-) + pentanoyl-CoA(4-) + FADH2(2-) + H+ + NADH(2-)  (mitochondrion)
   Genes: (HGNC:4801 and HGNC:4803 and HGNC:88) or (HGNC:4801 and HGNC:4803 and HGNC:89) or (HGNC:4801 and HGNC:4803 and HGNC:90) or (HGNC:4801 and HGNC:4803 and HGNC:91)

422. Beta oxidation of long chain fatty acid (odd chain)
   pentanoyl-CoA(4-) + coenzyme A(4-) + FAD + H2O + NAD(1-) => acetyl-CoA(4-) + FADH2(2-) + H+ + NADH(2-) + propionyl-CoA(4-)  (mitochondrion)
   Genes: (HGNC:4801 and HGNC:4803 and HGNC:88) or (HGNC:4801 and HGNC:4803 and HGNC:89) or (HGNC:4801 and HGNC:4803 and HGNC:90) or (HGNC:4801 and HGNC:4803 and HGNC:91)

423. Beta oxidation fatty acid
   C12:1 fatty acyl-coa, derived from C18:1 + coenzyme A(4-) + H2O + NAD(1-) => acetyl-CoA(4-) + decanoyl-CoA(4-) + H+ + NADH(2-)  (mitochondrion)
   Genes: (HGNC:14601 and HGNC:4801 and HGNC:4803) or (HGNC:2703 and HGNC:4801 and HGNC:4803)

424. Beta oxidation of fatty acid
   C12:2 fatty acyl-coa, derived from C18:2 + coenzyme A(4-) + H2O + NAD(1-) => acetyl-CoA(4-) + C10:1 fatty acyl-coa, derived from C18:2 + H+ + NADH(2-)  (mitochondrion)
   Genes: (HGNC:14601 and HGNC:4801 and HGNC:4803) or (HGNC:2703 and HGNC:4801 and HGNC:4803)

425. Beta oxidation of long chain fatty acid (odd chain)
   tridecanoyl-CoA(4-) + coenzyme A(4-) + FAD + H2O + NAD(1-) => acetyl-CoA(4-) + undecanoyl-CoA(4-) + FADH2(2-) + H+ + NADH(2-)  (mitochondrion)
   Genes: (HGNC:21497 and HGNC:4801 and HGNC:4803) or (HGNC:4801 and HGNC:4803 and HGNC:88) or (HGNC:4801 and HGNC:4803 and HGNC:89) or (HGNC:4801 and HGNC:4803 and HGNC:92)

426. Beta oxidation fatty acid
   C14:1 fatty acyl-coa, derived from C18:1 + coenzyme A(4-) + FAD + H2O + NAD(1-) => acetyl-CoA(4-) + C12:1 fatty acyl-coa, derived from C18:1 + FADH2(2-) + H+ + NADH(2-)  (mitochondrion)
   Genes: (HGNC:21497 and HGNC:4801 and HGNC:4803) or (HGNC:4801 and HGNC:4803 and HGNC:88) or (HGNC:4801 and HGNC:4803 and HGNC:89) or (HGNC:4801 and HGNC:4803 and HGNC:92)

427. Beta oxidation of fatty acid
   C14:2 fatty acyl-coa, derived from C18:2 + coenzyme A(4-) + FAD + H2O + NAD(1-) => acetyl-CoA(4-) + C12:2 fatty acyl-coa, derived from C18:2 + FADH2(2-) + H+ + NADH(2-)  (mitochondrion)
   Genes: (HGNC:21497 and HGNC:4801 and HGNC:4803) or (HGNC:4801 and HGNC:4803 and HGNC:88) or (HGNC:4801 and HGNC:4803 and HGNC:89) or (HGNC:4801 and HGNC:4803 and HGNC:92)

428. Beta oxidation of long chain fatty acid (odd chain)
   coenzyme A(4-) + FAD + H2O + NAD(1-) + pentadecanoyl Coenzyme A => acetyl-CoA(4-) + tridecanoyl-CoA(4-) + FADH2(2-) + H+ + NADH(2-)  (mitochondrion)
   Genes: (HGNC:21497 and HGNC:4801 and HGNC:4803) or (HGNC:4801 and HGNC:4803 and HGNC:88) or (HGNC:4801 and HGNC:4803 and HGNC:89) or (HGNC:4801 and HGNC:4803 and HGNC:92)

429. Beta oxidation fatty acid
   C16:1 fatty acyl-coa, derived from C18:1 + coenzyme A(4-) + FAD + H2O + NAD(1-) => acetyl-CoA(4-) + C14:1 fatty acyl-coa, derived from C18:1 + FADH2(2-) + H+ + NADH(2-)  (mitochondrion)
   Genes: (HGNC:21497 and HGNC:4801 and HGNC:4803) or (HGNC:4801 and HGNC:4803 and HGNC:88) or (HGNC:4801 and HGNC:4803 and HGNC:89) or (HGNC:4801 and HGNC:4803 and HGNC:92)

430. Beta oxidation of fatty acid
   C16:2 fatty acyl-coa, derived from C18:2 + coenzyme A(4-) + FAD + H2O + NAD(1-) => acetyl-CoA(4-) + C14:2 fatty acyl-coa, derived from C18:2 + FADH2(2-) + H+ + NADH(2-)  (mitochondrion)
   Genes: (HGNC:21497 and HGNC:4801 and HGNC:4803) or (HGNC:4801 and HGNC:4803 and HGNC:88) or (HGNC:4801 and HGNC:4803 and HGNC:89) or (HGNC:4801 and HGNC:4803 and HGNC:92)

431. Beta oxidation of fatty acid
   C16:2 fatty acyl-coa, derived from C18:2 + coenzyme A(4-) + FAD + H2O + NAD(1-) => acetyl-CoA(4-) + C14:2 fatty acyl-coa, derived from C18:3 + FADH2(2-) + H+ + NADH(2-)  (mitochondrion)
   Genes: (HGNC:21497 and HGNC:4801 and HGNC:4803) or (HGNC:4801 and HGNC:4803 and HGNC:88) or (HGNC:4801 and HGNC:4803 and HGNC:89) or (HGNC:4801 and HGNC:4803 and HGNC:92)

432. Beta oxidation of fatty acid
   C16:3 fatty acyl-coa, derived from C18:3 + coenzyme A(4-) + FAD + H2O + NAD(1-) => acetyl-CoA(4-) + C14:3 fatty acyl-coa, derived from C18:3 + FADH2(2-) + H+ + NADH(2-)  (mitochondrion)
   Genes: (HGNC:21497 and HGNC:4801 and HGNC:4803) or (HGNC:4801 and HGNC:4803 and HGNC:88) or (HGNC:4801 and HGNC:4803 and HGNC:89) or (HGNC:4801 and HGNC:4803 and HGNC:92)

433. Beta oxidation of long chain fatty acid (odd chain)
   coenzyme A(4-) + FAD + H2O + heptadecanoyl coa + NAD(1-) => acetyl-CoA(4-) + FADH2(2-) + H+ + NADH(2-) + pentadecanoyl Coenzyme A  (mitochondrion)
   Genes: (HGNC:21497 and HGNC:4801 and HGNC:4803) or (HGNC:4801 and HGNC:4803 and HGNC:88) or (HGNC:4801 and HGNC:4803 and HGNC:89) or (HGNC:4801 and HGNC:4803 and HGNC:92)

434. Beta oxidation fatty acid
   coenzyme A(4-) + FAD + H2O + NAD(1-) + trans-2-octadecenoyl-CoA => acetyl-CoA(4-) + C16:1 fatty acyl-coa, derived from C18:1 + FADH2(2-) + H+ + NADH(2-)  (mitochondrion)
   Genes: (HGNC:21497 and HGNC:4801 and HGNC:4803) or (HGNC:4801 and HGNC:4803 and HGNC:88) or (HGNC:4801 and HGNC:4803 and HGNC:89) or (HGNC:4801 and HGNC:4803 and HGNC:92)

435. Beta oxidation of fatty acid
   coenzyme A(4-) + FAD + H2O + linoelaidyl coenzyme A + NAD(1-) => acetyl-CoA(4-) + C16:2 fatty acyl-coa, derived from C18:2 + FADH2(2-) + H+ + NADH(2-)  (mitochondrion)
   Genes: (HGNC:21497 and HGNC:4801 and HGNC:4803) or (HGNC:4801 and HGNC:4803 and HGNC:88) or (HGNC:4801 and HGNC:4803 and HGNC:89) or (HGNC:4801 and HGNC:4803 and HGNC:92)

436. Beta oxidation of fatty acid
   coenzyme A(4-) + FAD + H2O + linoleoyl-CoA + NAD(1-) => acetyl-CoA(4-) + C16:2 fatty acyl-coa, derived from C18:2 + FADH2(2-) + H+ + NADH(2-)  (mitochondrion)
   Genes: (HGNC:21497 and HGNC:4801 and HGNC:4803) or (HGNC:4801 and HGNC:4803 and HGNC:88) or (HGNC:4801 and HGNC:4803 and HGNC:89) or (HGNC:4801 and HGNC:4803 and HGNC:92)

437. Beta oxidation of fatty acid
   coenzyme A(4-) + FAD + H2O + alpha-linolenoyl-CoA + NAD(1-) => acetyl-CoA(4-) + C16:3 fatty acyl-coa, derived from C18:3 + FADH2(2-) + H+ + NADH(2-)  (mitochondrion)
   Genes: (HGNC:21497 and HGNC:4801 and HGNC:4803) or (HGNC:4801 and HGNC:4803 and HGNC:88) or (HGNC:4801 and HGNC:4803 and HGNC:89) or (HGNC:4801 and HGNC:4803 and HGNC:92)

438. Beta oxidation of long chain fatty acid
   coenzyme A(4-) + docosa-4,7,10,13,16-pentaenoyl coenzyme A + FAD + H2O + NAD(1-) + NADPH(4-) => acetyl-CoA(4-) + arachidonoyl-CoA(4-) + FADH2(2-) + NADH(2-) + NADP(3-)  (mitochondrion)
   Genes: (HGNC:14601 and HGNC:21497 and HGNC:2753 and HGNC:4801 and HGNC:4803) or (HGNC:14601 and HGNC:2753 and HGNC:30211 and HGNC:4801 and HGNC:4803) or (HGNC:14601 and HGNC:2753 and HGNC:4801 and HGNC:4803 and HGNC:88) or (HGNC:14601 and HGNC:2753 and HGNC:4801 and HGNC:4803 and HGNC:92) or (HGNC:21497 and HGNC:2703 and HGNC:2753 and HGNC:4801 and HGNC:4803) or (HGNC:2703 and HGNC:2753 and HGNC:30211 and HGNC:4801 and HGNC:4803) or (HGNC:2703 and HGNC:2753 and HGNC:4801 and HGNC:4803 and HGNC:88) or (HGNC:2703 and HGNC:2753 and HGNC:4801 and HGNC:4803 and HGNC:92)

Subsystem: Fatty acid oxidation